glycolysis I (from glucose 6-phosphate) in Lactobacillus ultunensis DSM 16047
Subsystem of Generated by homology with MetaCyc database (JunGeng/Microbiota-D3), a genome-scale metabolic model of Lactobacillus ultunensis DSM 16047. It holds 9 reactions and 10 genes.

1. 2,3-bisphosphoglycerate-dependent phosphoglycerate mutase, EC 5.4.2.11
   2-phospho-D-glycerate <=> 3-phospho-D-glycerate  (system)
   Genes: WP_007126831.1 or WP_007126960.1

2. phosphoglycerate kinase;3-phosphoglycerate kinase, EC 2.7.2.3
   ATP + 3-phospho-D-glycerate <=> ADP + 3-phospho-D-glyceroyl-phosphate  (system)
   Genes: WP_040529352.1

3. glyceraldehyde-3-phosphate dehydrogenase;NAD-dependent glyceraldehyde-3-phosphate dehydrogenase;NAD+-dependent glyceraldehyde-3-phosphate dehydrogenase;glyceraldehyde 3-phosphate dehydrogenase, EC 1.2.1.12
   D-glyceraldehyde 3-phosphate + NAD+ + phosphate <=> 3-phospho-D-glyceroyl-phosphate + NADH + H+  (system)
   Genes: WP_007125261.1

4. enolase;phosphoglycerate enolase;phosphopyruvate hydratase, EC 4.2.1.11
   2-phospho-D-glycerate <=> phosphoenolpyruvate + H2O  (system)
   Genes: WP_007125467.1

5. pyruvate kinase, EC 2.7.1.40
   ADP + phosphoenolpyruvate + H+ => ATP + pyruvate  (system)
   Genes: WP_007125532.1

6. phosphohexose isomerase;phosphoglucose isomerase;glucose-6-phosphate isomerase;Glucose-6-phosphate isomerase;glucose 6-phosphate isomerase, EC 5.3.1.9
   D-glucose-6-phosphate <=> beta-D-fructofuranose 6-phosphate  (system)
   Genes: WP_007125324.1

7. 6-phosphofructokinase;6-phosphofructose kinase, EC 2.7.1.11
   ATP + beta-D-fructofuranose 6-phosphate => ADP + beta-D-fructose 1,6-bisphosphate + H+  (system)
   Genes: WP_007125531.1

8. fructose-bisphosphate aldolase;fructose-1,6-bisphosphate aldolase;D-fructose-1,6-bisphosphate D-glyceraldehyde-3-phosphate-lyase (glycerone-phosphate-forming);fructose bisphosphate aldolase;D-fructose 1,6-bisphosphate aldolase, EC 4.1.2.13
   beta-D-fructose 1,6-bisphosphate <=> glycerone phosphate + D-glyceraldehyde 3-phosphate  (system)
   Genes: WP_007126594.1

9. triose phosphate isomerase;D-glyceraldehyde-3-phosphate aldose-ketose-isomerase;triosephosphate isomerase;triose-phosphate isomerase, EC 5.3.1.1
   D-glyceraldehyde 3-phosphate <=> glycerone phosphate  (system)
   Genes: WP_007125263.1